Phenylpropanoid biosynthesis in an organism or community that the file does not name
Subsystem of S5_minglc_871_04-11-2021 (andreas-wagner-uzh/community-assembly-2022), a genome-scale metabolic model of an organism or community that the file does not name. It holds 4 reactions.
The model file names no subsystems; reactions are grouped by the subsystem or pathway that their identifiers have in BiGG, VMH, KEGG or MetaCyc, so a group may be only a fragment of its pathway.

1. sinapoyl aldehyde:NADP oxidoreductase
   H2O + NADP + Sinapaldehyde → NADPH + H+ + Sinapate  (cytosol)

2. Sinapate:CoA ligase (AMP-forming)
   ATP + CoA + Sinapate → PPi + AMP + Sinapoyl-CoA  (cytosol)

3. Coniferyl aldehyde:NADP+ oxidoreductase (CoA-cinnamoylating)
   NADPH + H+ + Feruloyl-CoA → NADP + CoA + Ferulaldehyde  (cytosol)

4. Coniferyl aldehyde:NADP oxidoreductase
   H2O + NADP + Ferulaldehyde → NADPH + H+ + Ferulate  (cytosol)